One subsystem of 28127.0 (lanl/friendlyNets), a genome-scale metabolic model of Hoylesella buccalis: 3 reactions and 3 genes.
The model file names no subsystems; reactions are grouped by the subsystem or pathway that their identifiers have in BiGG, VMH, KEGG or MetaCyc, so a group may be only a fragment of its pathway.

1. UDP-N-acetylmuramate:L-alanine ligase (ADP-forming), EC 6.3.2.8
   UDP-MurNAc + ATP + L-Alanine → UDP-N-acetylmuramoyl-L-alanine + ADP + Phosphate + H+  (cytosol)
   Genes: UEA61842.1

2. UDP-N-acetylmuramoyl-L-alanine:D-glutamate ligase(ADP-forming), EC 6.3.2.9
   D-Glutamate + ATP + UDP-N-acetylmuramoyl-L-alanine → ADP + Phosphate + H+ + UDP-N-acetylmuramoyl-L-alanyl-D-glutamate  (cytosol)
   Genes: UEA61845.1

3. glutamate racemase, EC 5.1.1.3
   L-Glutamate ⇌ D-Glutamate  (cytosol)
   Genes: UEA63693.1

Genes: UEA61842.1, UEA61845.1, UEA63693.1

Subsystem: D-Glutamine and D-glutamate metabolism